One subsystem of AGORA2 Yersinia enterocolitica subsp palearctica YE 149, a genome-scale metabolic model of Yersinia enterocolitica subsp palearctica YE 149, version 2.01: 5 reactions and 8 genes.

reaction | equation | compartment | EC | gene rule | PMID
Dimethylallyltranstransferase | Dimethylallyl diphosphate + Isopentenyl diphosphate => Geranyl diphosphate + Diphosphate | cytosol | 2.5.1.1 | unknown gene and (WP_005156295.1 or YE149_RS03690) and (YE149_RS11050 or WP_005163548.1) and unknown gene | -
Geranyltranstransferase | Geranyl diphosphate + Isopentenyl diphosphate => Farnesyl diphosphate + Diphosphate | cytosol | 2.5.1.10 | ((YE149_RS11050 or WP_005163548.1) and (YE149_RS03690 or WP_005156295.1) and unknown genes or (YE149_RS11050 or WP_005163548.1) | -
Farnesyltranstransferase | Farnesyl diphosphate + Isopentenyl diphosphate => 2-trans,6-trans,10-trans-geranylgeranyl diphosphate(3-) + Diphosphate | cytosol | 2.5.1.29 | WP_005156295.1 or YE149_RS03690 | -
Farnesyltranstransferase (Trans, Trans, Cis-Geranylgeranyl Diphosphate-Generating) | Farnesyl diphosphate + Isopentenyl diphosphate => Diphosphate + trans,trans,cis-Geranylgeranyl diphosphate | cytosol | 2.5.1.- | YE149_RS01575 | -
Squalene epoxidase (nad[c]) | proton + Nicotinamide adenine dinucleotide - reduced + O2 + squalene => (S)-2,3-epoxysqualene + Water + Nicotinamide adenine dinucleotide | cytosol | - | WP_005161946.1 or WP_005163329.1 or WP_005165647.1 | -

Genes: WP_005156295.1, YE149_RS03690, YE149_RS11050, WP_005163548.1, YE149_RS01575, WP_005161946.1, WP_005163329.1, WP_005165647.1

Subsystem: Cholesterol metabolism